One subsystem of panAcidaminococcus_sp_D21 (opencobra/cobratoolbox), a genome-scale metabolic model of Acidaminococcus intestini: 7 reactions and 5 genes.

- 3-Ureidoisobutyrate + H2O + 2 H+ → D-3-Amino-isobutanoate + CO2 + Ammonium in the cytosol. Beta-Ureidopropionase (D-3-Amino-Isobutanoate Forming), encoded by 563191.3.peg.1745.
- Cytidine + H2O + H+ → Ammonium + Uridine in the cytosol. Cytidine Deaminase (EC 3.5.4.5), encoded by 563191.3.peg.368.
- phosphate + Uridine ⇌ alpha-D-Ribose 1-phosphate + uracil in the cytosol. Pyrimidine-Nucleoside Phosphorylase (Uracil) (EC 2.4.2.2, 2.4.2.3), encoded by 563191.3.peg.1477.
- dCMP + H2O + H+ ⇌ dUMP + Ammonium in the cytosol. DCMP Deaminase (EC 3.5.4.12), encoded by 563191.3.peg.1054.
- Deoxycytidine + H2O + H+ → Deoxyuridine + Ammonium in the cytosol. Deoxycytidine Deaminase (EC 3.5.4.5), encoded by 563191.3.peg.368.
- dUTP + H2O → dUMP + H+ + Diphosphate in the cytosol. DUTP Diphosphatase (EC 3.6.1.-, 3.6.1.23, 3.6.1.9), encoded by 563191.3.peg.806.
- N-carbamoyl-beta-alaninate + H2O + 2 H+ → beta-alanine + CO2 + Ammonium in the cytosol. B-Ureidopropionase (EC 3.5.1.6), encoded by 563191.3.peg.1745.

Subsystem: Pyrimidine catabolism